411489.0 (lanl/friendlyNets): Valine, leucine and isoleucine degradation
Organism: Clostridium sp. L2-50
5 reactions and 3 genes.
The model file names no subsystems; reactions are grouped by the subsystem or pathway that their identifiers have in BiGG, VMH, KEGG or MetaCyc, so a group may be only a fragment of its pathway.

- Propionyl-CoA + ATP + H2CO3 -> D-methylmalonyl-CoA + ADP + Phosphate + H+ in the cytosol. Propanoyl-CoA:carbon-dioxide ligase (ADP-forming) (EC 6.4.1.3), encoded by EDO59044.1.
- L-Isoleucine + 2-Oxoglutarate <-> 3MOP + L-Glutamate in the cytosol. L-Isoleucine:2-oxoglutarate aminotransferase (EC 2.6.1.42), encoded by EDO58860.1.
- L-Valine + 2-Oxoglutarate <-> L-Glutamate + 3-Methyl-2-oxobutanoate in the cytosol. L-Valine:2-oxoglutarate aminotransferase (EC 2.6.1.42, 2.6.1.6), encoded by EDO58860.1.
- 2-Oxoglutarate + L-Leucine <-> 4MOP + L-Glutamate in the cytosol. L-Leucine:2-oxoglutarate aminotransferase (EC 2.6.1.42, 2.6.1.6, 2.6.1.67), encoded by EDO58860.1.
- Acetyl-CoA + Propionyl-CoA <-> 2-Methylacetoacetyl-CoA + CoA in the cytosol. acetyl-CoA:propanoyl-CoA 2-C-acetyltransferase (EC 2.3.1.16, 2.3.1.9), encoded by EDO58996.1.

Genes: EDO59044.1, EDO58860.1, EDO58996.1